Cardiolipin Biosynthesis CL(i-14:0/a-13:0/i-13:0/i-18:0) (SMP0060968, PW061918)

Organism: Homo sapiens
Category: Disease

Summary
Cardiolipin (CL) is an important component of the inner mitochondrial membrane where it constitutes about 20% of the total lipid composition. It is essential for the optimal function of numerous enzymes that are involved in mitochondrial energy metabolism. (Wikipedia) Cardiolipin biosynthesis occurs mainly in the mitochondria, but there also exists an alternative synthesis route for CDP-diacylglycerol that takes place in the endoplasmic reticulum. This second route may supplement this pathway. All membrane-localized enzymes are coloured dark green in the image. First, dihydroxyacetone phosphate (or glycerone phosphate) from glycolysis is used by the cytosolic enzyme glycerol-3-phosphate dehydrogenase [NAD(+)] to synthesize sn-glycerol 3-phosphate. Second, the mitochondrial outer membrane enzyme glycerol-3-phosphate acyltransferase esterifies an acyl-group to the sn-1 position of sn-glycerol 3-phosphate to form 1-acyl-sn-glycerol 3-phosphate (lysophosphatidic acid or LPA). Third, the enzyme 1-acyl-sn-glycerol-3-phosphate acyltransferase converts LPA into phosphatidic acid (PA or 1,2-diacyl-sn-glycerol 3-phosphate) by esterifying an acyl-group to the sn-2 position of the glycerol backbone. PA is then transferred to the inner mitochondrial membrane to continue cardiolipin synthesis. Fourth, magnesium-dependent phosphatidate cytidylyltransferase catalyzes the conversion of PA into CDP-diacylglycerol. Fifth, CDP-diacylglycerol--glycerol-3-phosphate 3-phosphatidyltransferase synthesizes phosphatidylglycerophosphate (PGP). Sixth, phosphatidylglycerophosphatase and protein-tyrosine phosphatase dephosphorylates PGP to form phosphatidylglycerol (PG). Last, cardiolipin synthase catalyzes the synthesis of cardiolipin by transferring a phosphatidyl group from a second CDP-diacylglycerol to PG. It requires a divalent metal cation cofactor. Newly synthesized cardiolipins undergo remodeling, a process carried out by the enzyme tafazzin. A mutated tafazzin gene disrupts this post-synthetic remodeling and causes Barth syndrome (BTHS), an X-linked human disease (PMID: 16973164). BTHS patients seem to lack acyl specificity and consequently, many potential cardiolipin species can exist (PMID: 16226238).

Reactions
1. NADH + Dihydroxyacetone phosphate + Hydrogen Ion => NAD + Glycerol 3-phosphate; catalysed by Glycerol-3-phosphate dehydrogenase [NAD(+)], cytoplasmic (GPD1)
2. Isotetradecanoyl-CoA + Glycerol 3-phosphate => Coenzyme A + LPA(i-14:0/0:0); catalysed by Glycerol-3-phosphate acyltransferase 1, mitochondrial (GPAM)
3. LPA(i-14:0/0:0) + Anteisotridecanoyl-CoA => Coenzyme A + PA(i-14:0/a-13:0); catalysed by 1-acyl-sn-glycerol-3-phosphate acyltransferase epsilon (AGPAT5)
4. Cytidine triphosphate + PA(i-14:0/a-13:0) => CDP-DG(i-14:0/a-13:0) + Pyrophosphate; catalysed by Phosphatidate cytidylyltransferase 2 (CDS2); EC 2.7.7.41
5. CDP-DG(i-14:0/a-13:0) + Glycerol 3-phosphate => Cytidine monophosphate + PGP(i-14:0/a-13:0); catalysed by CDP-diacylglycerol--glycerol-3-phosphate 3-phosphatidyltransferase, mitochondrial (PGS1); EC 2.7.8.5
6. Water + PGP(i-14:0/a-13:0) => PG(i-14:0/a-13:0) + Phosphate; catalysed by Phosphatidylglycerophosphatase and protein-tyrosine phosphatase 1 (PTPMT1)
7. PG(i-14:0/a-13:0) + CDP-DG(i-13:0/i-18:0) => Cytidine monophosphate + CL(i-14:0/a-13:0/i-13:0/i-18:0); catalysed by Cardiolipin synthase (CRLS1)

Linked pathways
Glycolysis via Dihydroxyacetone phosphate

Proteins
Phosphatidate cytidylyltransferase 2 (CDS2, O95674); Cardiolipin synthase (CRLS1, Q9UJA2); CDP-diacylglycerol--glycerol-3-phosphate 3-phosphatidyltransferase, mitochondrial (PGS1, Q32NB8); Glycerol-3-phosphate acyltransferase 1, mitochondrial (GPAM, Q9HCL2); Glycerol-3-phosphate dehydrogenase [NAD(+)], cytoplasmic (GPD1, P21695); Phosphatidylglycerophosphatase and protein-tyrosine phosphatase 1 (PTPMT1, Q8WUK0); 1-acyl-sn-glycerol-3-phosphate acyltransferase epsilon (AGPAT5, Q9NUQ2)

Metabolites
Anteisotridecanoyl-CoA; CDP-DG(i-13:0/i-18:0); CDP-DG(i-14:0/a-13:0); CL(i-14:0/a-13:0/i-13:0/i-18:0); Coenzyme A; Cytidine monophosphate; Cytidine triphosphate; Dihydroxyacetone phosphate; Glycerol 3-phosphate; Hydrogen Ion; Isotetradecanoyl-CoA; LPA(i-14:0/0:0); NAD; NADH; PA(i-14:0/a-13:0); PG(i-14:0/a-13:0); PGP(i-14:0/a-13:0); Phosphate; Pyrophosphate; Water

References
PMID 16678169, PMID 21173190, PMID 22409430, PMID 18238778, PMID 16460752, PMID 24549054, PMID 7772607, PMID 14702039, PMID 17974005